553190.4 (emmamglass/bacterialvaginosis_interactions): Amino sugar and nucleotide sugar metabolism
Organism: Gardnerella vaginalis 409-05
8 reactions and 6 genes.
The model file names no subsystems; reactions are grouped by the subsystem or pathway that their identifiers have in BiGG, VMH, KEGG or MetaCyc, so a group may be only a fragment of its pathway.
Gene identifiers with a prefix, such as gva:HMPREF0424_0240, appear to be sequence matches in KEGG and can belong to other species.

- UDP-MurNAc + NADP <=> UDP-N-acetylglucosamine enolpyruvate + NADPH + H+ in the cytosol. UDP-N-acetylmuramate:NADP+ oxidoreductase (EC 1.1.1.158, 1.3.1.98), encoded by gva:HMPREF0424_0240.
- UDP-MurNAc + NAD <=> NADH + H+ + UDP-N-acetylglucosamine enolpyruvate in the cytosol. UDP-N-acetylmuramate:NADP+ oxidoreductase (EC 1.1.1.158, 1.3.1.98), encoded by gva:HMPREF0424_0240.
- D-Glucosamine phosphate <=> D-Glucosamine1-phosphate in the cytosol. Phosphoglucosamine Mutase (EC 5.4.2.10), encoded by gva:HMPREF0424_1148.
- D-Glucosamine1-phosphate + Acetyl-CoA => CoA + H+ + N-Acetyl-D-glucosamine1-phosphate in the cytosol. Glucosamine-1-Phosphate N-Acetyltransferase (EC 2.3.1.157), encoded by gva:HMPREF0424_1013.
- N-Acetyl-D-glucosamine1-phosphate + UTP <=> PPi + UDP-N-acetylglucosamine in the cytosol. Udp-N-Acetylglucosamine Diphosphorylase (EC 2.7.7.23), encoded by gva:HMPREF0424_1013.
- UDP-N-acetylglucosamine + Phosphoenolpyruvate => UDP-N-acetylglucosamine enolpyruvate + Phosphate in the cytosol. Phosphoenolpyruvate:Udp-N-Acetyl-D-Glucosamine 1-Carboxyvinyl-Transferase (EC 2.5.1.7), encoded by gva:HMPREF0424_0206 or bcv:Bcav_3260.
- UDP-N-acetylglucosamine <=> UDP-N-acetyl-D-mannosamine in the cytosol. UDP-N-acetyl-D-glucosamine 2-epimerase (EC 5.1.3.14), no gene assigned.
- Chitobiose + H2O <=> 2 N-Acetyl-beta-D-glucosamine in the cytosol. chitobiose N-acetylglucosaminohydrolase (EC 3.2.1.52), encoded by vig:BKP57_05100.